Bacteroides_thetaiotaomicron_VPI_5482.mat&Lactobacillus_plantarum_JDM1.mat (Aruldoss-Immanuel/Community_model): Transport, extracellular (part 1 of 2)
Organism: Bacteroides thetaiotaomicron
298 reactions and 231 genes.

- (S)-propane-1,2-diol [e org1] <=> (S)-propane-1,2-diol [c org1]. S-Propane-1,2-diol facilitated transport, no gene assigned.
- 2-Oxobutanoate [e org1] + H+ [e org1] <=> 2-Oxobutanoate [c org1] + H+ [c org1]. 2-Oxobutanoate transport via proton symport, reversible, no gene assigned.
- N-acetyl-D-galactosamine [e org1] + H+ [e org1] <=> N-acetyl-D-galactosamine [c org1] + H+ [c org1]. N-acetylgalactosamine reversible transport via proton symport, no gene assigned.
- N-acetyl-D-glucosamine [e org1] + H+ [e org1] <=> N-acetyl-D-glucosamine [c org1] + H+ [c org1]. acgam[c] transport via proton symport, no gene assigned.
- N-acetyl-D-glucosamine [e org1] <=> N-acetyl-D-glucosamine [c org1]. N-Acetyl-D-glucosamine transport via permease, encoded by 226186.12.peg.4733_org1.
- N-acetylneuraminate [e org1] + ATP [c org1] + H2O [c org1] => N-acetylneuraminate [c org1] + ADP [c org1] + H+ [c org1] + phosphate [c org1]. N-acetylneuraminic acid uptake via ABC transporter, no gene assigned.
- acetate [e org1] + H+ [e org1] <=> acetate [c org1] + H+ [c org1]. Acetate Reversible Transport via Proton Symport, no gene assigned.
- Adenosine [e org1] + H+ [e org1] <=> Adenosine [c org1] + H+ [c org1]. Adenosine Transport Cnt3, encoded by 6666666.58896.peg.4618_org1.
- Adenosylcobalamin [e org1] + ATP [c org1] + H2O [c org1] => Adenosylcobalamin [c org1] + ADP [c org1] + H+ [c org1] + phosphate [c org1]. Adenosylcobalamin transport via ABC system, encoded by 6666666.58896.peg.2256_org1.
- L-arabinose [e org1] + ATP [c org1] + H2O [c org1] => ADP [c org1] + L-arabinose [c org1] + H+ [c org1] + phosphate [c org1]. L-arabinose transport via ABC system, no gene assigned.
- L-argininium(1+) [e org1] + H+ [e org1] <=> L-argininium(1+) [c org1] + H+ [c org1]. L-arganine reversible transport via proton symport, no gene assigned.
- Arsenobetaine [e org1] + ATP [c org1] + H2O [c org1] => ADP [c org1] + Arsenobetaine [c org1] + H+ [c org1] + phosphate [c org1]. arsenobetaine transport in via ABC system, encoded by 6666666.58896.peg.1862_org1 and 6666666.58896.peg.1864_org1 and 6666666.58896.peg.1863_org1.
- L-asparagine [e org1] + H+ [e org1] <=> L-asparagine [c org1] + H+ [c org1]. L-asparagine reversible transport via proton symport, no gene assigned.
- Cholate [e org1] + H+ [e org1] <=> Cholate [c org1] + H+ [c org1]. Bile acid transport, cholate, no gene assigned.
- 3alpha,12alpha-Dihydroxy-7-oxo-5beta-cholanate [e org1] + H+ [e org1] <=> 3alpha,12alpha-Dihydroxy-7-oxo-5beta-cholanate [c org1] + H+ [c org1]. Bile acid transport, 7-Dehydrocholate, no gene assigned.
- ATP [c org1] + Biotin [e org1] + H2O [c org1] => ADP [c org1] + Biotin [c org1] + H+ [c org1] + phosphate [c org1]. Biotin transport via ABC system, no gene assigned.
- calcium(2+) [e org1] + H+ [c org1] => calcium(2+) [c org1] + H+ [e org1]. Calcium transport via proton antiport, irreversible, no gene assigned.
- ATP [c org1] + Cob(I)alamin [e org1] + H2O [c org1] => ADP [c org1] + Cob(I)alamin [c org1] + H+ [c org1] + phosphate [c org1]. Cob(1)alamin transport via ABC system, encoded by 6666666.58896.peg.2256_org1.
- ATP [c org1] + Cob(II)alamin [e org1] + H2O [c org1] => ADP [c org1] + Cob(II)alamin [c org1] + H+ [c org1] + phosphate [c org1]. Cob(II)alamin transport via ABC system, encoded by 6666666.58896.peg.2256_org1.
- ATP [c org1] + Cadmium [c org1] + H2O [c org1] => ADP [c org1] + Cadmium [e org1] + H+ [c org1] + phosphate [c org1]. cadmium transport out via ABC system, encoded by 6666666.58896.peg.2690_org1 or 6666666.58896.peg.1149_org1.
- Cadmium [c org1] + H+ [e org1] + potassium [e org1] <=> Cadmium [e org1] + H+ [c org1] + potassium [c org1]. cadmium transport out via antiport, reversible, encoded by 6666666.58896.peg.524_org1.
- potassium [e org1] <=> potassium [c org1]. potassium transport via uniport reversible (facilitated diffusion), encoded by 6666666.58896.peg.4991_org1 or 6666666.58896.peg.2555_org1.
- H+ [e org1] + potassium [c org1] => H+ [c org1] + potassium [e org1]. potassium proton antiporter irreversible, encoded by (6666666.58896.peg.4366_org1 or 6666666.58896.peg.4969_org1) or (6666666.58896.peg.4367_org1 or 6666666.58896.peg.4970_org1).
- ATP [c org1] + H2O [c org1] + potassium [e org1] => ADP [c org1] + H+ [e org1] + potassium [c org1] + phosphate [c org1]. H+/K+ Gastric/Non-Gastric P-ATPase And ABC ATPase, encoded by 6666666.58896.peg.2592_org1 or 6666666.58896.peg.2590_org1 or 6666666.58896.peg.2591_org1.
- potassium [c org1] + Ammonium [e org1] => potassium [e org1] + Ammonium [c org1]. ammonium transport out via K+ antiport, no gene assigned.
- H+ [e org1] + potassium [e org1] + Zinc [c org1] <=> H+ [c org1] + potassium [c org1] + Zinc [e org1]. ZN2t4, encoded by 6666666.58896.peg.524_org1.
- ATP [c org1] + H2O [c org1] + Zinc [e org1] => ADP [c org1] + H+ [c org1] + phosphate [c org1] + Zinc [c org1]. zinc transport via ABC system, encoded by 6666666.58896.peg.3473_org1 and 6666666.58896.peg.3474_org1 and 6666666.58896.peg.2371_org1.
- L-cysteinylglycine [e org1] + 2 H+ [e org1] => L-cysteinylglycine [c org1] + 2 H+ [c org1]. Cys-Gly Transport in via Proton Symport, no gene assigned.
- ATP [c org1] + N,N-diacetylchitobiose [e org1] + H2O [c org1] => ADP [c org1] + N,N-diacetylchitobiose [c org1] + H+ [c org1] + phosphate [c org1]. Chitobiose transport via ABC system, no gene assigned.
- CO2 [e org1] <=> CO2 [c org1]. CO2 Transporter via Diffusion, no gene assigned.
- Co2+ [c org1] <=> Co2+ [e org1]. cobalt transport in/out via permease (no H+), encoded by 6666666.58896.peg.4983_org1 or 6666666.58896.peg.3651_org1.
- chromate [c org1] + H+ [e org1] <=> chromate [e org1] + H+ [c org1]. chromate transport out via proton antiport, encoded by 6666666.58896.peg.2980_org1 or 6666666.58896.peg.1849_org1 or 6666666.58896.peg.1848_org1 or 6666666.58896.peg.2979_org1.
- ATP [c org1] + crotonobetaine [e org1] + H2O [c org1] => ADP [c org1] + crotonobetaine [c org1] + H+ [c org1] + phosphate [c org1]. Crotono-betaine ABC transport, encoded by 6666666.58896.peg.1862_org1 and 6666666.58896.peg.1864_org1 and 6666666.58896.peg.1863_org1.
- L-cysteine [e org1] + H+ [e org1] <=> L-cysteine [c org1] + H+ [c org1]. L-cysteine reversible transport via proton symport, no gene assigned.
- Cytidine [e org1] + H+ [e org1] <=> Cytidine [c org1] + H+ [c org1]. Cytidine Transport in via Proton Symport, Reversible, encoded by 6666666.58896.peg.4618_org1.
- 2-deoxyadenosine [e org1] + H+ [e org1] <=> 2-deoxyadenosine [c org1] + H+ [c org1]. deoxyadenosine transport in via proton symport reversible, encoded by 6666666.58896.peg.4618_org1.
- Deoxycytidine [e org1] + H+ [e org1] <=> Deoxycytidine [c org1] + H+ [c org1]. deoxycytidine transport in via proton symport reversible, encoded by 6666666.58896.peg.4618_org1.
- laurate [e org1] <=> laurate [c org1]. Fatty acid (dodecanoate) transport via facilitated irreversible diffusion, no gene assigned.
- Deoxyguanosine [e org1] + H+ [e org1] => Deoxyguanosine [c org1] + H+ [c org1]. deoxyguanosine transport in via proton symport, encoded by 6666666.58896.peg.4618_org1.
- Deoxyinosine [e org1] + H+ [e org1] => Deoxyinosine [c org1] + H+ [c org1]. deoxyinosine transport in via proton symport, encoded by 6666666.58896.peg.4618_org1.
- Deoxyuridine [e org1] + H+ [e org1] => Deoxyuridine [c org1] + H+ [c org1]. deoxyuridine transport in via proton symport, encoded by 6666666.58896.peg.4618_org1.
- H+ [e org1] + (R)-lactate [e org1] <=> H+ [c org1] + (R)-lactate [c org1]. D-Lactate Transport via Proton Symport, no gene assigned.
- ATP [c org1] + Fe2+ [e org1] + H2O [c org1] => ADP [c org1] + Fe2+ [c org1] + H+ [c org1] + phosphate [c org1]. iron (II) transport via ABC system, encoded by 6666666.58896.peg.1697_org1.
- ATP [c org1] + Fe3+ [e org1] + H2O [c org1] => ADP [c org1] + Fe3+ [c org1] + H+ [c org1] + phosphate [c org1]. iron (III) transport via ABC system, no gene assigned.
- ATP [c org1] + 2 Citrate [e org1] + Fe3+ [e org1] + H2O [c org1] => ADP [c org1] + 2 Citrate [c org1] + Fe3+ [c org1] + H+ [c org1] + phosphate [c org1]. iron (III) dicitrate transport via ABC system, encoded by 6666666.58896.peg.2088_org1.
- Formate [e org1] + H+ [e org1] <=> Formate [c org1] + H+ [c org1]. formate transport in via proton symport, no gene assigned.
- D-Fructose [e org1] + H+ [e org1] <=> D-Fructose [c org1] + H+ [c org1]. D-fructose transport in via proton symport reversible, no gene assigned.
- 2 L-fucose [e org1] + H+ [e org1] <=> 2 L-fucose [c org1] + H+ [c org1]. L-fucose transport via proton symport (2 per proton), no gene assigned.
- L-fucose [e org1] => L-fucose [c org1]. L-Fucose transport via permease, encoded by 226186.12.peg.1304_org1.
- galactitol [e org1] + Phosphoenolpyruvate [c org1] => Galactitol 1-phosphate [c org1] + pyruvate [c org1]. Galactitol transport via PEP:Pyr PTS, encoded by 6666666.58896.peg.4377_org1.
- D-Galacturonate [c org1] + H+ [c org1] <=> D-Galacturonate [e org1] + H+ [e org1]. galacturonate transport in via proton symport, encoded by 6666666.58896.peg.4374_org1.
- ATP [c org1] + D-Galactose [e org1] + H2O [c org1] => ADP [c org1] + D-Galactose [c org1] + H+ [c org1] + phosphate [c org1]. D-galactose transport via ABC system, no gene assigned.
- D-Galactose [e org1] <=> D-Galactose [c org1]. Galactose Transport (Uniport), encoded by 226186.12.peg.369_org1.
- D-Glucosamine [e org1] + H+ [e org1] <=> D-Glucosamine [c org1] + H+ [c org1]. glucosamine transport (proton symport), no gene assigned.
- ATP [c org1] + gamma-butyrobetaine [e org1] + H2O [c org1] => ADP [c org1] + gamma-butyrobetaine [c org1] + H+ [c org1] + phosphate [c org1]. gbbtn[c] ABC transport, encoded by 6666666.58896.peg.1862_org1 and 6666666.58896.peg.1864_org1 and 6666666.58896.peg.1863_org1.
- glycolaldehyde [e org1] <=> glycolaldehyde [c org1]. Glycoaldehydye reversible transport, no gene assigned.
- D-glucuronate [e org1] + H+ [e org1] <=> D-glucuronate [c org1] + H+ [c org1]. glucuronate transport in via proton symport, encoded by 6666666.58896.peg.4374_org1.
- ATP [c org1] + D-glucose [e org1] + H2O [c org1] => ADP [c org1] + D-glucose [c org1] + H+ [c org1] + phosphate [c org1]. D-glucose transport via ABC system, no gene assigned.
- 4-Aminobutanoate [c org1] + L-glutamate(1-) [e org1] <=> 4-Aminobutanoate [e org1] + L-glutamate(1-) [c org1]. 4-aminobutyrate/glutamate antiport, encoded by 6666666.58896.peg.2753_org1.
- ATP [c org1] + glycine betaine [e org1] + H2O [c org1] => ADP [c org1] + glycine betaine [c org1] + H+ [c org1] + phosphate [c org1]. Glycine betaine transport via ABC system, encoded by (6666666.58896.peg.1862_org1 and 6666666.58896.peg.1864_org1 and 6666666.58896.peg.1863_org1) or 6666666.58896.peg.1864_org1.
- Guanosine [e org1] + H+ [e org1] <=> Guanosine [c org1] + H+ [c org1]. Guanosine Transport in via Proton Symport Reversible, encoded by 6666666.58896.peg.4618_org1.
- H2O [e org1] <=> H2O [c org1]. H2O Transport via Diffusion, no gene assigned.
- Hydrogen sulfide [e org1] <=> Hydrogen sulfide [c org1]. h2s transport (diffusion), no gene assigned.
- Hydrogen [c org1] <=> Hydrogen [e org1]. hydrogen transport, no gene assigned.
- Hexadecanoate (n-C16:0) [e org1] <=> Hexadecanoate (n-C16:0) [c org1]. Fatty Acid Transport via Diffusion, no gene assigned.
- ATP [c org1] + H2O [c org1] + Protoheme [e org1] => ADP [c org1] + H+ [c org1] + Protoheme [c org1] + phosphate [c org1]. Heme transport via ABC system, no gene assigned.
- ATP [c org1] + H2O [c org1] + Hg2+ [c org1] => ADP [c org1] + H+ [c org1] + Hg2+ [e org1] + phosphate [c org1]. Mercury (Hg+2) ABC transporter, encoded by 6666666.58896.peg.2690_org1 or 6666666.58896.peg.1149_org1.
- H+ [e org1] + indole-3-acetate [e org1] <=> H+ [c org1] + indole-3-acetate [c org1]. Indole-3-acetate transport in via proton symport reversible, no gene assigned.
- H+ [e org1] + Indole [e org1] <=> H+ [c org1] + Indole [c org1]. Indole transport via proton symport, reversible, no gene assigned.
- H+ [e org1] + Inosine [e org1] <=> H+ [c org1] + Inosine [c org1]. Inosine Transport in via Proton Symport, Reversible, encoded by 6666666.58896.peg.4618_org1.
- ATP [c org1] + H2O [c org1] + Chicory inulin, 30 monosaccharide units (29 fru, 1 glc) on average [e org1] => ADP [c org1] + H+ [c org1] + Chicory inulin, 30 monosaccharide units (29 fru, 1 glc) on average [c org1] + phosphate [c org1]. Inulin import through ABC transport system, no gene assigned.
- H+ [e org1] + Isobutyrate, 2-Methylpropanoate [e org1] <=> H+ [c org1] + Isobutyrate, 2-Methylpropanoate [c org1]. Isobutyrate transport via proton symport, no gene assigned.
- H+ [e org1] + Isocaproate [e org1] <=> H+ [c org1] + Isocaproate [c org1]. Isocaproate transport via proton symport, no gene assigned.
- H+ [e org1] + Isovalerate, 3-Methylbutanoate [e org1] <=> H+ [c org1] + Isovalerate, 3-Methylbutanoate [c org1]. Isovalerate transport via proton symport, no gene assigned.
- ATP [c org1] + H2O [c org1] + Lactose [e org1] => ADP [c org1] + H+ [c org1] + Lactose [c org1] + phosphate [c org1]. lactose transport via ABC system (import), no gene assigned.
- H+ [e org1] + L-leucine [e org1] <=> H+ [c org1] + L-leucine [c org1]. L-leucine reversible transport via proton symport, no gene assigned.
- ATP [c org1] + H2O [c org1] + Levanbiose [e org1] => ADP [c org1] + H+ [c org1] + Levanbiose [c org1] + phosphate [c org1]. levanbiose transport, no gene assigned.
- H+ [e org1] + L-lysinium(1+) [c org1] <=> H+ [c org1] + L-lysinium(1+) [e org1]. L-lysine transport out via proton antiport reversible, encoded by 6666666.58896.peg.1845_org1.
- H+ [e org1] + (S)-lactate [e org1] <=> H+ [c org1] + (S)-lactate [c org1]. L-Lactate Reversible Transport via Proton Symport, encoded by 226186.12.peg.1485_org1.
- ATP [c org1] + H2O [c org1] + maltotriose [e org1] => ADP [c org1] + H+ [c org1] + maltotriose [c org1] + phosphate [c org1]. Maltotriose transport via ABC system, no gene assigned.
- ATP [c org1] + H2O [c org1] + Maltose [e org1] => ADP [c org1] + H+ [c org1] + Maltose [c org1] + phosphate [c org1]. maltose transport via ABC system, no gene assigned.
- ATP [c org1] + H2O [c org1] + mannotriose (beta-1,4) [e org1] => ADP [c org1] + H+ [c org1] + mannotriose (beta-1,4) [c org1] + phosphate [c org1]. mannotriose transport via ABC transporter, no gene assigned.
- ATP [c org1] + H2O [c org1] + D-Mannose [e org1] => ADP [c org1] + H+ [c org1] + D-Mannose [c org1] + phosphate [c org1]. mannose transport via ABC transporter, no gene assigned.
- ATP [c org1] + H2O [c org1] + Melibiose [e org1] => ADP [c org1] + H+ [c org1] + Melibiose [c org1] + phosphate [c org1]. melibiose transport via ABC system (import), no gene assigned.
- methanol [e org1] <=> methanol [c org1]. Methanol Diffusion, no gene assigned.
- L-Methionine Sulfoxide + Reduced thioredoxin <=> H2O + L-methionine + Oxidized thioredoxin in the c org1. L-methionine-S-oxide reductase, reversible, encoded by 6666666.58896.peg.2674_org1.
- H+ [e org1] + Mn2+ [e org1] => H+ [c org1] + Mn2+ [c org1]. manganese transport in via proton symport, encoded by 6666666.58896.peg.662_org1.
- H+ [c org1] + Nicotinate [c org1] <=> H+ [e org1] + Nicotinate [e org1]. Nicotinic acid transport by proton symport reversible, no gene assigned.
- H+ [e org1] + Sodium [c org1] => H+ [c org1] + Sodium [e org1]. sodium transport out via proton antiport, encoded by 226186.12.peg.645_org1.
- H+ [e org1] + Sodium [c org1] <=> H+ [c org1] + Sodium [e org1]. Sodium Proton Antiporter (H:Na Is 1:1), encoded by (6666666.58896.peg.3883_org1) or 6666666.58896.peg.668_org1 or 6666666.58896.peg.3883_org1.
- Ammonium [e org1] <=> Ammonium [c org1]. Transport of Ammonium ion, no gene assigned.
- O2 [e org1] <=> O2 [c org1]. O2 Transport (Diffusion), no gene assigned.
- octadecanoate (n-C18:0) [e org1] <=> octadecanoate (n-C18:0) [c org1]. Fatty Acid Transport via Diffusion, no gene assigned.
- H+ [e org1] + phenylacetate [e org1] <=> H+ [c org1] + phenylacetate [c org1]. phenylacetate transport in via proton symporter, no gene assigned.
- ATP [c org1] + H2O [c org1] + Lead [c org1] => ADP [c org1] + H+ [c org1] + Lead [e org1] + phosphate [c org1]. Lead (Pb+2) ABC transporter, encoded by 6666666.58896.peg.2690_org1 or 6666666.58896.peg.1149_org1.
- H+ [e org1] + Phenol [e org1] <=> H+ [c org1] + Phenol [c org1]. Phenol reversible transport via proton symport, no gene assigned.
- H+ [e org1] + L-phenylalanine [e org1] <=> H+ [c org1] + L-phenylalanine [c org1]. L-phenylalanine reversible transport via proton symport, no gene assigned.
- ATP [c org1] + H2O [c org1] + phosphate [e org1] => ADP [c org1] + H+ [c org1] + 2 phosphate [c org1]. phosphate transport via ABC system, encoded by 6666666.58896.peg.1406_org1 and 6666666.58896.peg.1408_org1 and 6666666.58896.peg.1407_org1 and (6666666.58896.peg.1409_org1 or 6666666.58896.peg.9_org1).
- H+ [e org1] + phosphate [e org1] <=> H+ [c org1] + phosphate [c org1]. Transport of Orthophosphate, encoded by 6666666.58896.peg.4939_org1 or 6666666.58896.peg.2164_org1.
- 3 Sodium [e org1] + phosphate [e org1] => 3 Sodium [c org1] + phosphate [c org1]. PIt7ir, encoded by 6666666.58896.peg.2705_org1.
- H+ [c org1] + propionate [c org1] <=> H+ [e org1] + propionate [e org1]. Propionate transport via proton symport reversible, no gene assigned.
- H+ [c org1] + Diphosphate [c org1] => H+ [e org1] + Diphosphate [e org1]. Diphosphate export via proton symport, encoded by 6666666.58896.peg.4939_org1 or 6666666.58896.peg.2164_org1.
- Sodium [e org1] + L-proline [e org1] <=> Sodium [c org1] + L-proline [c org1]. proline transporter, encoded by 6666666.58896.peg.198_org1.
- Pyridoxamine [e org1] <=> Pyridoxamine [c org1]. Transport of Pyridoxamine via Diffusion, encoded by 6666666.58896.peg.4456_org1.
- Pyridoxine [e org1] <=> Pyridoxine [c org1]. Transport of Pyridoxine via Diffusion, encoded by 6666666.58896.peg.4456_org1.
- Pyridoxal [e org1] <=> Pyridoxal [c org1]. Transport of Pyridoxal, encoded by 6666666.58896.peg.4456_org1.
- ATP [c org1] + H2O [c org1] + Ubiquinone-8 [e org1] => ADP [c org1] + H+ [c org1] + phosphate [c org1] + Ubiquinone-8 [c org1]. Ubiquinone-8 uptake via ABC transporter, no gene assigned.
- ATP [c org1] + H2O [c org1] + Raffinose [e org1] => ADP [c org1] + H+ [c org1] + phosphate [c org1] + Raffinose [c org1]. raffinose transport via ABC system (import), no gene assigned.
- ATP [c org1] + H2O [c org1] + D-ribose [e org1] => ADP [c org1] + H+ [c org1] + phosphate [c org1] + D-ribose [c org1]. D-ribose transport via ABC system, no gene assigned.
- H+ [e org1] + L-Rhamnose [e org1] <=> H+ [c org1] + L-Rhamnose [c org1]. L-rhamnose transport via proton symport, encoded by 6666666.58896.peg.4015_org1 or 6666666.58896.peg.3151_org1.
- H+ [e org1] + L-serine [e org1] <=> H+ [c org1] + L-serine [c org1]. L-serine reversible transport via proton symport, no gene assigned.
- H+ [e org1] + sulfate [e org1] <=> H+ [c org1] + sulfate [c org1]. sulfate transport in via proton symport, encoded by 6666666.58896.peg.434_org1 or 6666666.58896.peg.3399_org1.
- ATP [c org1] + H2O [c org1] + Spermidine [e org1] => ADP [c org1] + H+ [c org1] + phosphate [c org1] + Spermidine [c org1]. spermidine transport via ABC system, encoded by 6666666.58896.peg.1373_org1 and 6666666.58896.peg.1371_org1 and 6666666.58896.peg.1372_org1 and 6666666.58896.peg.1370_org1.
- ATP [c org1] + H2O [c org1] + Stachyose [e org1] => ADP [c org1] + H+ [c org1] + phosphate [c org1] + Stachyose [c org1]. stachyose transport via ABC system (import), no gene assigned.
- H+ [e org1] + Succinate [e org1] <=> H+ [c org1] + Succinate [c org1]. succinate transport via proton symport, no gene assigned.
- H+ [e org1] + Sucrose [e org1] => H+ [c org1] + Sucrose [c org1]. sucrose transport in via proton symport, no gene assigned.
- H+ [e org1] + Thymidine [e org1] <=> H+ [c org1] + Thymidine [c org1]. Thymidine Transport in via Proton Symport Reversible, encoded by 6666666.58896.peg.4618_org1.
- H+ [e org1] + L-threonine [e org1] <=> H+ [c org1] + L-threonine [c org1]. L-threonine reversible transport via proton symport, no gene assigned.
- ATP [c org1] + H2O [c org1] + Trehalose [e org1] => ADP [c org1] + H+ [c org1] + phosphate [c org1] + Trehalose [c org1]. trehalose  transport via ABC system, no gene assigned.
- H+ [e org1] + L-tryptophan [e org1] <=> H+ [c org1] + L-tryptophan [c org1]. L-tryptophan reversible transport via proton symport, no gene assigned.
- tetradecanoate (n-C14:0) [e org1] <=> tetradecanoate (n-C14:0) [c org1]. Tetradecanoate (Transport), no gene assigned.
- H+ [e org1] + uracil [e org1] => H+ [c org1] + uracil [c org1]. uracil transport in via proton symport, encoded by 6666666.58896.peg.722_org1.
- H+ [e org1] + Uridine [e org1] <=> H+ [c org1] + Uridine [c org1]. Uridine Transport in via Proton Symport Reversible, encoded by 6666666.58896.peg.4618_org1.
- H+ [e org1] + L-valine [e org1] <=> H+ [c org1] + L-valine [c org1]. L-valine reversible transport via proton symport, no gene assigned.
- H+ [e org1] + Xanthine [e org1] => H+ [c org1] + Xanthine [c org1]. xanthine transport in via proton symport, encoded by 6666666.58896.peg.4767_org1.
- ATP [c org1] + H2O [c org1] + aldehydo-D-xylose [e org1] => ADP [c org1] + H+ [c org1] + phosphate [c org1] + aldehydo-D-xylose [c org1]. D-xylose transport via ABC system, no gene assigned.
- aldehydo-D-xylose [e org1] <=> aldehydo-D-xylose [c org1]. D-Xylose Reversible Transport, encoded by 6666666.58896.peg.476_org1 or 6666666.58896.peg.840_org1 or 6666666.58896.peg.457_org1 or 6666666.58896.peg.3849_org1.
- Chloride [e org1] <=> Chloride [c org1]. Major Facilitator(MFS) TCDB:2.A.1.14.6, encoded by 6666666.58896.peg.4201_org1.
- 1,2-Diacyl-sn-glycerol (dioctadecanoyl, n-C18:0) [e org2] => 1,2-Diacyl-sn-glycerol (dioctadecanoyl, n-C18:0) [c org2]. 1,2 diacylglycerol transport (extracellular to cytoplasm, n-C18:0), no gene assigned.
- Propane-1,3-diol [e org2] <=> Propane-1,3-diol [c org2]. 1,3-propanediol transporter via diffusion, no gene assigned.
- 3-Hydroxyphenylacetate [e org2] + H+ [e org2] <=> 3-Hydroxyphenylacetate [c org2] + H+ [c org2]. 3-Hydroxyphenylacetate transport in via proton symport reversible, no gene assigned.
- (3,4-dihydroxyphenyl)acetate [e org2] + H+ [e org2] <=> (3,4-dihydroxyphenyl)acetate [c org2] + H+ [c org2]. (3,4-dihydroxyphenyl)acetate transport in via proton symport reversible, no gene assigned.
- 4-Aminobenzoate [e org2] + H+ [e org2] => 4-Aminobenzoate [c org2] + H+ [c org2]. 4-aminobenzoic acid transport via proton symport, no gene assigned.
- 4-Aminobutanoate [e org2] + H+ [e org2] <=> 4-Aminobutanoate [c org2] + H+ [c org2]. Transport of 4-Aminobutyrate  via Proton Symport, Reversible, no gene assigned.
- acetaldehyde [e org2] <=> acetaldehyde [c org2]. Acetaldehyde Reversible Transport, no gene assigned.
- N-acetyl-D-glucosamine [e org2] + Phosphoenolpyruvate [c org2] => N-acetyl-D-glucosamine 6-phosphate(2-) [c org2] + pyruvate [c org2]. N-Acetyl-D-glucosamine transport via PEP:Pyr PTS, encoded by (644042.15.peg.2101_org2 or 644042.15.peg.2982_org2 or 644042.15.peg.2457_org2) and 644042.15.peg.1100_org2 and (644042.15.peg.2101_org2 or 644042.15.peg.2982_org2 or 644042.15.peg.2457_org2).
- acetate [e org2] + H+ [e org2] <=> acetate [c org2] + H+ [c org2]. Acetate Reversible Transport via Proton Symport, no gene assigned.
- 2-Oxoglutarate [e org2] + H+ [e org2] <=> 2-Oxoglutarate [c org2] + H+ [c org2]. 2-oxoglutarate reversible transport via symport, encoded by 644042.15.peg.914_org2.
- L-alanyl-L-aspartate [e org2] + ATP [c org2] + H2O [c org2] => ADP [c org2] + L-alanyl-L-aspartate [c org2] + H+ [c org2] + phosphate [c org2]. L-alanyl-L-aspartate transport via ABC system, encoded by 644042.15.peg.1093_org2 or (644042.15.peg.17_org2 or 644042.15.peg.659_org2 or 644042.15.peg.1090_org2 or 644042.15.peg.186_org2 or 644042.15.peg.187_org2 or 644042.15.peg.97_org2 or 644042.15.peg.3045_org2) or 644042.15.peg.1094_org2 or 644042.15.peg.1092_org2.
- L-alanyl-L-glutamine [e org2] + ATP [c org2] + H2O [c org2] => ADP [c org2] + L-alanyl-L-glutamine [c org2] + H+ [c org2] + phosphate [c org2]. L-alanyl-L-glutamine transport via ABC system, encoded by 644042.15.peg.1093_org2 or (644042.15.peg.17_org2 or 644042.15.peg.659_org2 or 644042.15.peg.1090_org2 or 644042.15.peg.186_org2 or 644042.15.peg.187_org2 or 644042.15.peg.97_org2 or 644042.15.peg.3045_org2) or 644042.15.peg.1094_org2 or 644042.15.peg.1092_org2.
- L-alanyl-L-glutamate [e org2] + ATP [c org2] + H2O [c org2] => ADP [c org2] + L-alanyl-L-glutamate [c org2] + H+ [c org2] + phosphate [c org2]. L-alanyl-L-glutamate transport via ABC system, encoded by 644042.15.peg.1093_org2 or (644042.15.peg.17_org2 or 644042.15.peg.659_org2 or 644042.15.peg.1090_org2 or 644042.15.peg.186_org2 or 644042.15.peg.187_org2 or 644042.15.peg.97_org2 or 644042.15.peg.3045_org2) or 644042.15.peg.1094_org2 or 644042.15.peg.1092_org2.
- L-alanylglycine [e org2] + ATP [c org2] + H2O [c org2] => ADP [c org2] + L-alanylglycine [c org2] + H+ [c org2] + phosphate [c org2]. L-alanylglycine transport via ABC system, encoded by 644042.15.peg.1093_org2 or (644042.15.peg.17_org2 or 644042.15.peg.659_org2 or 644042.15.peg.1090_org2 or 644042.15.peg.186_org2 or 644042.15.peg.187_org2 or 644042.15.peg.97_org2 or 644042.15.peg.3045_org2) or 644042.15.peg.1094_org2 or 644042.15.peg.1092_org2.
- L-alanyl-L-histidine [e org2] + ATP [c org2] + H2O [c org2] => ADP [c org2] + L-alanyl-L-histidine [c org2] + H+ [c org2] + phosphate [c org2]. L-alanyl-L-histidine transport via ABC system, encoded by 644042.15.peg.1093_org2 or (644042.15.peg.17_org2 or 644042.15.peg.659_org2 or 644042.15.peg.1090_org2 or 644042.15.peg.186_org2 or 644042.15.peg.187_org2 or 644042.15.peg.97_org2 or 644042.15.peg.3045_org2) or 644042.15.peg.1094_org2 or 644042.15.peg.1092_org2.
- L-alanyl-L-leucine [e org2] + ATP [c org2] + H2O [c org2] => ADP [c org2] + L-alanyl-L-leucine [c org2] + H+ [c org2] + phosphate [c org2]. L-alanyl-L-leucine transport via ABC system, encoded by 644042.15.peg.1093_org2 or (644042.15.peg.17_org2 or 644042.15.peg.659_org2 or 644042.15.peg.1090_org2 or 644042.15.peg.186_org2 or 644042.15.peg.187_org2 or 644042.15.peg.97_org2 or 644042.15.peg.3045_org2) or 644042.15.peg.1094_org2 or 644042.15.peg.1092_org2.
- L-alanyl-L-threonine [e org2] + ATP [c org2] + H2O [c org2] => ADP [c org2] + L-alanyl-L-threonine [c org2] + H+ [c org2] + phosphate [c org2]. L-alanyl-L-threonine transport via ABC system, encoded by 644042.15.peg.1093_org2 or (644042.15.peg.17_org2 or 644042.15.peg.659_org2 or 644042.15.peg.1090_org2 or 644042.15.peg.186_org2 or 644042.15.peg.187_org2 or 644042.15.peg.97_org2 or 644042.15.peg.3045_org2) or 644042.15.peg.1094_org2 or 644042.15.peg.1092_org2.
- L-alanine [e org2] + H+ [e org2] <=> L-alanine [c org2] + H+ [c org2]. L-Alanine Reversible Transport via Proton Symport, no gene assigned.
- Allantoin [e org2] + H+ [e org2] <=> Allantoin [c org2] + H+ [c org2]. Allatoin transport in via proton symport, encoded by 644042.15.peg.2801_org2.
- Arbutin [e org2] + Phosphoenolpyruvate [c org2] => Arbutin 6-phosphate [c org2] + pyruvate [c org2]. arbutin transport via PEP:Pyr PTS, encoded by (644042.15.peg.2902_org2 or 644042.15.peg.2915_org2 or 644042.15.peg.769_org2 or 644042.15.peg.751_org2 or 644042.15.peg.2678_org2) and 644042.15.peg.1100_org2 and (644042.15.peg.2902_org2 or 644042.15.peg.2915_org2 or 644042.15.peg.769_org2 or 644042.15.peg.751_org2 or 644042.15.peg.2678_org2) and (644042.15.peg.2902_org2 or 644042.15.peg.2915_org2 or 644042.15.peg.769_org2 or 644042.15.peg.751_org2 or 644042.15.peg.2678_org2).
- L-arabinose [e org2] + ATP [c org2] + H2O [c org2] => ADP [c org2] + L-arabinose [c org2] + H+ [c org2] + phosphate [c org2]. L-arabinose transport via ABC system, encoded by 644042.15.peg.3001_org2 or (644042.15.peg.3008_org2 and 644042.15.peg.3007_org2 and 644042.15.peg.3009_org2).
- L-arabinose [e org2] + H+ [e org2] <=> L-arabinose [c org2] + H+ [c org2]. L-arabinose transport via proton symport, encoded by 644042.15.peg.2941_org2.
- L-asparagine [e org2] + H+ [e org2] <=> L-asparagine [c org2] + H+ [c org2]. L-asparagine reversible transport via proton symport, no gene assigned.
- L-aspartate(1-) [e org2] + H+ [e org2] <=> L-aspartate(1-) [c org2] + H+ [c org2]. L-aspartate reversible transport via proton symport, no gene assigned.
- ATP [c org2] + Biotin [e org2] + H2O [c org2] => ADP [c org2] + Biotin [c org2] + H+ [c org2] + phosphate [c org2]. Biotin transport via ABC system, encoded by 644042.15.peg.298_org2.
- calcium(2+) [e org2] + H+ [c org2] => calcium(2+) [c org2] + H+ [e org2]. Calcium transport via proton antiport, irreversible, no gene assigned.
- ATP [c org2] + Cadmium [c org2] + H2O [c org2] => ADP [c org2] + Cadmium [e org2] + H+ [c org2] + phosphate [c org2]. cadmium transport out via ABC system, encoded by 644042.15.peg.2792_org2 or 644042.15.peg.2519_org2.
- Cadmium [c org2] + H+ [e org2] + potassium [e org2] <=> Cadmium [e org2] + H+ [c org2] + potassium [c org2]. cadmium transport out via antiport, reversible, encoded by 644042.15.peg.2734_org2.
- potassium [e org2] <=> potassium [c org2]. potassium transport via uniport reversible (facilitated diffusion), encoded by 644042.15.peg.1944_org2.
- H+ [e org2] + potassium [c org2] => H+ [c org2] + potassium [e org2]. potassium proton antiporter irreversible, encoded by 644042.15.peg.1868_org2 or 644042.15.peg.1867_org2.
- H+ [e org2] + potassium [e org2] + Zinc [c org2] <=> H+ [c org2] + potassium [c org2] + Zinc [e org2]. ZN2t4, encoded by 644042.15.peg.2734_org2.
- ATP [c org2] + H2O [c org2] + Zinc [e org2] => ADP [c org2] + H+ [c org2] + phosphate [c org2] + Zinc [c org2]. zinc transport via ABC system, encoded by 644042.15.peg.396_org2 and (644042.15.peg.2501_org2 or 644042.15.peg.2747_org2) and 644042.15.peg.397_org2.
- cellobiose [e org2] + Phosphoenolpyruvate [c org2] => 6-Phospho-beta-D-glucosyl-(1,4)-D-glucose [c org2] + pyruvate [c org2]. cellobiose transport via PEPPyr PTS, encoded by (644042.15.peg.1195_org2 or 644042.15.peg.2492_org2 or 644042.15.peg.2306_org2) or ((644042.15.peg.2493_org2 or 644042.15.peg.1027_org2 or 644042.15.peg.252_org2 or 644042.15.peg.2592_org2 or 644042.15.peg.2897_org2 or 644042.15.peg.369_org2 or 644042.15.peg.372_org2 or 644042.15.peg.1196_org2) and (644042.15.peg.2305_org2 or 644042.15.peg.1194_org2)).
- ATP [c org2] + L-cysteinylglycine [e org2] + H2O [c org2] => ADP [c org2] + L-cysteinylglycine [c org2] + H+ [c org2] + phosphate [c org2]. L-cysteinylglycine transport via ABC system, encoded by 644042.15.peg.1093_org2 or (644042.15.peg.17_org2 or 644042.15.peg.659_org2 or 644042.15.peg.1090_org2 or 644042.15.peg.186_org2 or 644042.15.peg.187_org2 or 644042.15.peg.97_org2 or 644042.15.peg.3045_org2) or 644042.15.peg.1094_org2 or 644042.15.peg.1092_org2.